# 2-Acyl-sn-glycero-3-phosphoglycerol (N-C14:0) metabolism (SMP0678564)

Organism: Alcaligenes faecalis subsp. faecalis NBRC 13111
Category: Metabolite Pathway / Metabolic
Propagated by homology from SMP0653532

## Summary
The metabolism of 1-Acyl-sn-glycero-3-phosphoethanolamine compounds represents a tightly coordinated sequence of biosynthetic and degradative processes that connect lipid metabolism with central carbon pathways such as glycolysis. The pathway typically begins with the formation of glycerol 3-phosphate, generated through the NADPH-dependent reduction of dihydroxyacetone phosphate (DHAP) by glycerol-3-phosphate dehydrogenase, linking the lipid pathway to glycolytic intermediates. This glycerol 3-phosphate then serves as a foundational scaffold for phospholipid biosynthesis. In the first acylation step, glycerol-3-phosphate acyltransferase transfers an acyl group from a corresponding acyl-CoA (such as lauroyl-, myristoyl-, or palmitoyl-CoA) to the sn-1 position, producing a lysophosphatidic acid (LysoPA) species. A second acyl chain, typically unsaturated, is added at the sn-2 position by 1-acylglycerol-3-phosphate O-acyltransferase, forming a fully acylated phosphatidic acid (PA). This PA is then activated by CDP-diglyceride synthetase using cytidine triphosphate (CTP) to yield CDP-diacylglycerol (CDP-DG), a key intermediate in the biosynthesis of phospholipids. Through the action of phosphatidylserine synthase, L-serine is incorporated to form phosphatidylserine (PS), which is subsequently decarboxylated by phosphatidylserine decarboxylase to produce phosphatidylethanolamine (PE). This PE can then undergo N-acylation of its ethanolamine headgroup, catalyzed by phospholipase A1, which transfers an additional acyl group (often saturated) from an acyl-CoA to form 1-Acyl-sn-glycero-3-phosphoethanolamine (N-acyl-PE). At this point, the N-acyl-PE molecule may function as a membrane-associated signaling or structural lipid. However, it can also be routed back into central metabolism. Glycerophosphoryl diester phosphodiesterase hydrolyzes the compound to yield 1-acyl-sn-glycerol 3-phosphate, ethanolamine, and a proton. The liberated ethanolamine is further catabolized by ethanolamine ammonia-lyase, which converts it into acetaldehyde and ammonia. Acetaldehyde is then oxidized by acetaldehyde dehydrogenase in the presence of NAD⁺ and Coenzyme A to form acetyl-CoA, a core metabolic intermediate that feeds directly into the TCA cycle or glycolysis via the acetyl-CoA.